One subsystem of blankName (saracardoso/Metabolic_Models), a genome-scale metabolic model of Homo sapiens: 230 reactions and 97 genes (part 2 of 2).

117. MAR01685, EC 1.14.13.15
   5beta-cholestane-3alpha,7alpha,26-triol + NADP+ → 3alpha,7alpha-dihydroxy-5beta-cholestan-26-al + H+ + NADPH  (mitochondria)
   Genes: CYP27A1
   Evidence: PMID 1708392, 9660774 Closed in the default model.

118. MAR01693, EC 1.14.13.15
   3alpha,7alpha-dihydroxy-5beta-cholestan-26-al + NADPH + O2 → 3alpha,7alpha-dihydroxy-5beta-cholestanate + H2O + NADP+  (mitochondria)
   Genes: CYP27A1
   Evidence: PMID 1708392, 9660774 Closed in the default model.

119. RE1807M, EC 1.14.13.67
   3alpha,7alpha-dihydroxy-5beta-cholestan-26-al + H2O + NADP+ → 3alpha,7alpha-dihydroxy-5beta-cholestanate + 2 H+ + NADPH  (mitochondria)
   Genes: CYP27A1
   Evidence: PMID 9660774 Closed in the default model.

120. 5-Beta-Cytochrome P450, Family 27, Subfamily A, Polypeptide 1, EC 1.14.13.15
   5beta-cholestane-3alpha,7alpha,26-triol + H+ + NADPH + O2 → 3alpha,7alpha-dihydroxy-5beta-cholestan-26-al + 2 H2O + NADP+  (mitochondria)
   Genes: CYP27A1 Closed in the default model.

121. RE1804M, EC 1.5.3.11
   5beta-cholestane-3alpha,7alpha,26-triol + NAD+ → 3alpha,7alpha-dihydroxy-5beta-cholestan-26-al + H+ + NADH  (mitochondria)
   Genes: CYP27A1
   Evidence: PMID 9660774 Closed in the default model.

122. MAR01687, EC 1.14.15.15
   5beta-cholestane-3alpha,7alpha-diol + H+ + NADPH + O2 → 5beta-cholestane-3alpha,7alpha,27-triol + H2O + NADP+  (mitochondria)
   Genes: CYP27A1
   Evidence: PMID 11454857 Closed in the default model.

123. MAR01689, EC 1.14.15.15
   5beta-cholestane-3alpha,7alpha,27-triol + NAD+ → 3alpha,7alpha-dihydroxy-5beta-cholestan-27-al + H+ + NADH  (mitochondria)
   Genes: CYP27A1
   Evidence: PMID 9660774 Closed in the default model.

124. MAR01691, EC 1.14.13.15
   3alpha,7alpha-dihydroxy-5beta-cholestan-27-al + H2O + NADP+ → 3alpha,7alpha-dihydroxy-5beta-cholestanate + 2 H+ + NADPH  (mitochondria)
   Genes: CYP27A1
   Evidence: PMID 9660774 Closed in the default model.

125. MAR01699, EC 6.2.1.28, 6.2.1.7
   3alpha,7alpha-dihydroxy-5beta-cholestanate + ATP + CoA → 25(R)DHCA-CoA + AMP + PPi  (endoplasmic reticulum)
   Genes: SLC27A5 or SLC27A2
   Evidence: PMID 10198260, 12543708, 3183523

126. MAR01700, EC 6.2.1.28, 6.2.1.7
   3alpha,7alpha-dihydroxy-5beta-cholestanate + ATP + CoA → 25(R)DHCA-CoA + AMP + PPi  (peroxisome)
   Genes: SLC27A5 or SLC27A2
   Evidence: PMID 10198260, 12543708, 3183523

127. MAR01703, EC 5.1.99.4
   25(R)DHCA-CoA → 25(S)DHCA-CoA  (peroxisome)
   Genes: AMACR
   Evidence: PMID 7649182, 11060344, 10655068 Closed in the default model.

128. MAR01704, EC 1.17.99.3
   25(S)DHCA-CoA + O2 → 3alpha,7alpha-dihydroxy-5beta-cholest-24-enoyl-CoA + H2O2  (peroxisome)
   Genes: ACOX2
   Evidence: PMID 8943006, 8387517 Closed in the default model.

129. MAR01706, EC 4.2.1.107
   3alpha,7alpha-dihydroxy-5beta-cholest-24-enoyl-CoA + H2O → (24R,25R)3alpha,7alpha,24-trihydroxy-5beta-cholestanoyl-CoA  (peroxisome)
   Genes: ACAA1 and EHHADH and HSD17B4
   Evidence: PMID 8902629

130. MAR01708, EC 4.2.1.107
   (24R,25R)3alpha,7alpha,24-trihydroxy-5beta-cholestanoyl-CoA + NAD+ → 3alpha,7alpha-dihydroxy-24-oxo-5beta-cholestanoyl coa + H+ + NADH  (peroxisome)
   Genes: ACAA1 and EHHADH and HSD17B4
   Evidence: PMID 8902629

131. MAR01710, EC 2.3.1.176, 2.3.1.154
   3alpha,7alpha-dihydroxy-24-oxo-5beta-cholestanoyl coa + CoA → chenodeoxycholoyl-CoA + propanoyl-CoA  (peroxisome)
   Genes: ACAA1 or SCP2 or MYO5B
   Evidence: PMID 1703300, 10706581

132. MAR01720, EC 2.3.1.65
   chenodeoxycholoyl-CoA + taurine → CoA + taurochenodeoxycholate  (peroxisome)
   Genes: BAAT
   Evidence: PMID 12810727, 6884990

133. Bile Acid Coenzyme A: Amino Acid N-Acyltransferase, EC 2.3.1.65
   chenodeoxycholoyl-CoA + glycine → CoA + glycochenodeoxycholate  (peroxisome)
   Genes: BAAT Closed in the default model.

134. Hydroxysteroid (17-Beta) Dehydrogenase 4
   (24R,25R)3alpha,7alpha,24-trihydroxy-5beta-cholestanoyl-CoA + 2 H+ + 2 NADPH + O2 → 3alpha,7alpha-dihydroxy-5beta-cholest-24-enoyl-CoA + 3 H2O + 2 NADP+  (peroxisome)
   Genes: HSD17B4

135. Acyl-Coenzyme A Oxidase 2, Branched Chain, EC 1.3.3.6
   3alpha,7alpha-dihydroxy-5beta-cholest-24-enoyl-CoA + FADH2 + 0.5 O2 → (24R,25R)3alpha,7alpha,24-trihydroxy-5beta-cholestanoyl-CoA + FAD  (peroxisome)
   Genes: ACOX2
   Evidence: PMID 11181649 Closed in the default model.

136. Peroxisomal Thiolase 2, EC 2.7.7.4
   7 3alpha,7alpha-dihydroxy-5beta-cholest-24-enoyl-CoA + 3 CO2 + 8 CoA + 2 H2O → 8 propanoyl-CoA + 7 Chenodeoxyglycocholoyl Coenzyme A  (peroxisome)
   Genes: SCP2
   Evidence: PMID 1703300

137. Bile Acid Coenzyme A: Amino Acid N-Acyltransferase, EC 2.3.1.65
   glycine + Chenodeoxyglycocholoyl Coenzyme A → CoA + glycochenodeoxycholate  (peroxisome)
   Genes: BAAT

138. Alpha-Methylacyl Coenzyme A Racemase (Reductase), EC 5.1.99.4
   25(R)DHCA-CoA + 0.5 O2 → 3alpha,7alpha-dihydroxy-5beta-cholest-24-enoyl-CoA + H2O  (peroxisome)
   Genes: AMACR

139. Propionyl Coenzyme A C2-Trimethyltridecanoyltransferase, EC 2.3.1.154
   25(R)DHCA-CoA + CoA + O2 → chenodeoxycholoyl-CoA + H2O + propanoyl-CoA  (peroxisome)
   Genes: SCP2
   Evidence: PMID 10706581

140. MAR01727, EC 6.2.1.7
   AMP + chenodeoxycholoyl-CoA + PPi ⇌ ATP + chenodiol + CoA  (endoplasmic reticulum)
   Genes: SLC27A5 or SLC27A2
   Evidence: PMID 10749848, 10884298, 15026425, 438652, 6173037

141. MAR01735, EC 1.14.13.98
   cholesterol + H+ + NADPH + O2 → 24-hydroxycholesterol + H2O + NADP+  (cytosol)
   Genes: CYP46A1
   Evidence: PMID 14640697, 10377398

142. MAR01737, EC 1.14.13.99
   24-hydroxycholesterol + H+ + NADPH + O2 → cholest-5-ene-3beta,7alpha,24(S)-triol + H2O + NADP+  (cytosol)
   Genes: CYP39A1
   Evidence: PMID 10748047 Closed in the default model.

143. MAR01738, EC 1.1.1.181
   cholest-5-ene-3beta,7alpha,24(S)-triol + NAD+ → 4-cholesten-7alpha,24(S)-diol-3-one + H+ + NADH  (cytosol)
   Genes: HSD3B7
   Evidence: PMID 12679481, 11067870

144. MAR01739, EC 1.14.13.95
   4-cholesten-7alpha,24(S)-diol-3-one + H+ + NADPH + O2 → 4-cholesten-7alpha,12alpha,24(S)-triol-3-one + H2O + NADP+  (cytosol)
   Genes: CYP8B1
   Evidence: PMID 10051404

145. MAR01740, EC 1.3.1.3
   4-cholesten-7alpha,12alpha,24(S)-triol-3-one + H+ + NADPH → 5beta-cholestan-7alpha,12alpha,24(S)-triol-3-one + NADP+  (cytosol)
   Genes: AKR1D1
   Evidence: PMID 7508385

146. MAR01742, EC 1.1.1.50
   5beta-cholestan-7alpha,12alpha,24(S)-triol-3-one + H+ + NADPH → 5beta-cholestan-3alpha,7alpha,12alpha,24(S)-tetrol + NADP+  (cytosol)
   Genes: AKR1C4
   Evidence: PMID 11158055

147. MAR01741, EC 1.3.1.3
   4-cholesten-7alpha,24(S)-diol-3-one + H+ + NADPH → 5beta-cholestan-7alpha,24(S)-diol-3-one + NADP+  (cytosol)
   Genes: AKR1D1
   Evidence: PMID 7508385

148. MAR01743, EC 1.1.1.50
   5beta-cholestan-7alpha,24(S)-diol-3-one + H+ + NADPH → 5beta-cholestan-3alpha,7alpha,24(S)-triol + NADP+  (cytosol)
   Genes: AKR1C4
   Evidence: PMID 11158055

149. MAR01746, EC 1.14.13.15
   5beta-cholestan-3alpha,7alpha,12alpha,24(S)-tetrol + H+ + NADPH + O2 → 5beta-cholestan-3alpha,7alpha,12alpha,24(S),27-pentol + H2O + NADP+  (mitochondria)
   Genes: CYP27A1
   Evidence: PMID 1708392, 2019602, 9660774

150. MAR01748, EC 1.14.13.15
   5beta-cholestan-3alpha,7alpha,12alpha,24(S),27-pentol + H+ + NADPH + O2 → 3alpha,7alpha,12alpha,24(S)-tetrahydroxy-5beta-cholestan-27-al + 2 H2O + NADP+  (mitochondria)
   Genes: CYP27A1
   Evidence: PMID 1708392, 9660774

151. MAR01750, EC 1.14.13.15
   3alpha,7alpha,12alpha,24(S)-tetrahydroxy-5beta-cholestan-27-al + NADPH + O2 → H2O + NADP+ + tetraHCA  (mitochondria)
   Genes: CYP27A1
   Evidence: PMID 1708392, 9660774

152. MAR01747, EC 1.14.13.15
   5beta-cholestan-3alpha,7alpha,24(S)-triol + H+ + NADPH + O2 → 5beta-cholestan-3alpha,7alpha,24(S),27-tetrol + H2O + NADP+  (mitochondria)
   Genes: CYP27A1
   Evidence: PMID 1708392, 2019602, 9660774

153. MAR01749, EC 1.14.13.15
   5beta-cholestan-3alpha,7alpha,24(S),27-tetrol + H+ + NADPH + O2 → 3alpha,7alpha,24(S)-trihydroxy-5beta-cholestan-27-al + 2 H2O + NADP+  (mitochondria)
   Genes: CYP27A1
   Evidence: PMID 1708392, 9660774

154. MAR01751, EC 1.14.13.15
   3alpha,7alpha,24(S)-trihydroxy-5beta-cholestan-27-al + NADPH + O2 → 3,7,24THCA + H2O + NADP+  (mitochondria)
   Genes: CYP27A1
   Evidence: PMID 1708392, 9660774

155. MAR01754, EC 6.2.1.7
   ATP + CoA + tetraHCA → 25(R)TetraHCA-CoA + AMP + PPi  (cytosol)
   Genes: SLC27A5 or SLC27A2
   Evidence: PMID 10479480, 10749848, 11980911

156. MAR01756, EC 6.2.1.7
   3,7,24THCA + ATP + CoA → 3,7,24THCA-CoA + AMP + PPi  (cytosol)
   Genes: SLC27A5 or SLC27A2
   Evidence: PMID 10479480, 10749848, 11980911

157. MAR01760, EC 5.1.99.4
   25(R)TetraHCA-CoA → (24R,25R)3alpha,7alpha,12alpha,24-tetrahydroxy-5beta-cholestanoyl-CoA  (peroxisome)
   Genes: AMACR
   Evidence: PMID 7649182, 11060344, 10655068

158. MAR01761, EC 5.1.99.4
   3,7,24THCA-CoA → (24R,25R)3alpha,7alpha,24-trihydroxy-5beta-cholestanoyl-CoA  (peroxisome)
   Genes: AMACR
   Evidence: PMID 7649182, 11060344, 10655068

159. MAR01762, EC 1.14.13.15
   cholesterol + H+ + NADPH + O2 → 27-hydroxycholesterol + H2O + NADP+  (mitochondria)
   Genes: CYP27A1
   Evidence: PMID 1708392 Closed in the default model.

160. MAR01765, EC 1.14.13.100
   27-hydroxycholesterol + H+ + NADPH + O2 → cholest-5-ene-3beta,7alpha,27-triol + H2O + NADP+  (cytosol)
   Genes: CYP7B1
   Evidence: PMID 10588945 Closed in the default model.

161. MAR01766, EC 1.1.1.181
   cholest-5-ene-3beta,7alpha,27-triol + NAD+ → 4-cholesten-7alpha,27-diol-3-one + H+ + NADH  (cytosol)
   Genes: HSD3B7
   Evidence: PMID 12679481, 11067870 Closed in the default model.

162. MAR01767, EC 1.14.13.95
   4-cholesten-7alpha,27-diol-3-one + H+ + NADPH + O2 → 4-cholesten-7alpha,12alpha,27-triol-3-one + H2O + NADP+  (cytosol)
   Genes: CYP8B1
   Evidence: PMID 10051404 Closed in the default model.

163. MAR01768, EC 1.3.1.3
   4-cholesten-7alpha,12alpha,27-triol-3-one + H+ + NADPH → 5beta-cholestan-7alpha,12alpha,27-triol-3-one + NADP+  (cytosol)
   Genes: AKR1D1
   Evidence: PMID 7508385 Closed in the default model.

164. MAR01770, EC 1.1.1.50
   5beta-cholestan-7alpha,12alpha,27-triol-3-one + H+ + NADPH → 5beta-cholestane-3alpha,7alpha,12alpha,26-tetrol + NADP+  (cytosol)
   Genes: AKR1C4
   Evidence: PMID 11158055 Closed in the default model.

165. MAR01769, EC 1.3.1.3
   4-cholesten-7alpha,27-diol-3-one + H+ + NADPH → 5beta-cholestan-7alpha,27-diol-3-one + NADP+  (cytosol)
   Genes: AKR1D1
   Evidence: PMID 7508385 Closed in the default model.

166. MAR01771, EC 1.1.1.50
   5beta-cholestan-7alpha,27-diol-3-one + H+ + NADPH → 5beta-cholestane-3alpha,7alpha,26-triol + NADP+  (cytosol)
   Genes: AKR1C4
   Evidence: PMID 11158055 Closed in the default model.

167. MAR01776, EC 1.14.99.38
   cholesterol + H+ + NADPH + O2 → 25-hydroxycholesterol + H2O + NADP+  (endoplasmic reticulum)
   Genes: CH25H
   Evidence: PMID 9852097

168. MAR01777, EC 1.14.13.100
   25-hydroxycholesterol + H+ + NADPH + O2 → cholest-5-ene-3beta,7alpha,25-triol + H2O + NADP+  (endoplasmic reticulum)
   Genes: CYP7B1
   Evidence: PMID 10588945 Closed in the default model.

169. Cholest-5-Ene-3Beta, 7Alpha-Diol:NAD+ 3-Oxidoreductase Bile Acid Biosynthesis, EC 1.1.1.181
   25-hydroxycholesterol + NADP+ → 7alpha-hydroxycholest-4-en-3-one + H+ + NADPH  (endoplasmic reticulum)
   Genes: HSD3B7
   Evidence: PMID 12679481 Closed in the default model.

170. MAR01781, EC 1.14.99.38
   cholesterol + H+ + NADPH + O2 → 20-hydroxycholesterol + H2O + NADP+  (endoplasmic reticulum)
   Genes: CH25H
   Evidence: PMID 9852097 Closed in the default model.

171. MAR01783, EC 1.1.1.145, 5.3.3.1
   20-hydroxycholesterol + NAD+ → 7alpha-hydroxycholest-4-en-3-one + H+ + NADH  (endoplasmic reticulum)
   Genes: HSD3B1 or HSD3B2
   Evidence: PMID 11067870, 11454857, 10599696, 1401999 Closed in the default model.

172. MAR01784, EC 1.14.99.38
   cholesterol + H+ + NADPH + O2 → 26-hydroxycholesterol + H2O + NADP+  (mitochondria)
   Genes: CH25H
   Evidence: PMID 9852097 Closed in the default model.

173. RE2814M, EC 3.5.1.14
   26-hydroxycholesterol + NAD+ → H+ + NADH + 7alpha-hydroxycholest-4-en-3-one  (mitochondria) Closed in the default model.

174. MAR01785, EC 1.14.99.38
   cholesterol + H+ + NADPH + O2 → 26-hydroxycholesterol + H2O + NADP+  (endoplasmic reticulum)
   Genes: CH25H
   Evidence: PMID 9852097 Closed in the default model.

175. MAR01787
   26-hydroxycholesterol + NAD+ → 7alpha-hydroxycholest-4-en-3-one + H+ + NADH  (endoplasmic reticulum) Closed in the default model.

176. Oxysterol 7Alpha-Hydroxylase
   26-hydroxycholesterol + H+ + NADPH + O2 → H2O + NADP+ + cholest-5-ene-3beta,7alpha,27-triol  (endoplasmic reticulum)
   Genes: CYP7B1 Closed in the default model.

177. MAR01786, EC 1.14.99.38
   cholesterol + H+ + NADPH + O2 → 26-hydroxycholesterol + H2O + NADP+  (cytosol)
   Genes: CH25H
   Evidence: PMID 9852097

178. MAR01797, EC 1.14.13.-
   26-hydroxycholesterol + H+ + NADPH + O2 → cholest-5-ene-3beta,7alpha,27-triol + H2O + NADP+  (cytosol)
   Genes: CYP2E1 or CYP27A1
   Evidence: PMID 11181760, 11067870, 11454857 Closed in the default model.

179. MAR01810, EC 1.14.13.67
   5beta-cholestan-3alpha,7alpha,12alpha-triol + H+ + NADPH + O2 → 5beta-cholestane-3alpha,7alpha,12alpha,25-tetrol + H2O + NADP+  (endoplasmic reticulum)
   Genes: CYP3A4
   Evidence: PMID 11454857, 9931427, 10706592

180. MAR01811, EC 1.14.13.15
   5beta-cholestane-3alpha,7alpha,12alpha,25-tetrol + H+ + NADPH + O2 → 5beta-cholestane-3alpha,7alpha,12alpha,24s,25-pentol + H2O + NADP+  (endoplasmic reticulum)
   Genes: CYP27A1
   Evidence: PMID 11454857

181. MAR01813, EC 1.1.1.-
   3alpha,7alpha,12alpha,25-tetrahydroxy-5beta-cholestane-24-one + H+ + NADPH ⇌ 5beta-cholestane-3alpha,7alpha,12alpha,24s,25-pentol + NADP+  (endoplasmic reticulum)
   Genes: HSD17B14 or HSD3B7 or DHRS2 or HTATIP2 or RDH10 or MDH1B or RDH12 or CBR4 or CTBP1 or RDH13 or BDH2 or HSD11B1L or SDR9C7 or SDR16C5 or HSD11B2 or SDR42E2 or SDR42E1 or WWOX or AKR1C1 or ADH5 or AKR1B10 or HSD17B11 or AKR1C4 or HSD17B8 or AKR1B15 or RDH14
   Evidence: PMID 9931427, 10706592

182. MAR01831, EC 1.14.13.17
   cholate + H2O + NADP+ → 3alpha,12alpha-dihydroxy-5beta-cholanate + H+ + NADPH + O2  (endoplasmic reticulum)
   Genes: CYP7A1
   Evidence: PMID 12393855, 11344576

183. MAR01833, EC 6.2.1.7
   3alpha,12alpha-dihydroxy-5beta-cholanate + ATP + CoA ⇌ AMP + deoxycholoyl-CoA + PPi  (endoplasmic reticulum)
   Genes: SLC27A5 or SLC27A2
   Evidence: PMID 6639941

184. UDP-Glucuronosyltransferase (UGT) ER (deoxycholic acid), EC 2.4.1.17
   3alpha,12alpha-dihydroxy-5beta-cholanate + UDP-glucuronate → UDP + Deoxycholic acid-24glucuronide, CDA-24G  (endoplasmic reticulum)
   Genes: UGT2B7 or UGT2A1
   Evidence: PMID 23756265, 21995321 Closed in the default model.

185. UDP-Glucuronosyltransferase (UGT) ER (deoxycholic acid), EC 2.4.1.17
   3alpha,12alpha-dihydroxy-5beta-cholanate + UDP-glucuronate → UDP + Deoxycholic acid-3glucuronide, CDA-3G  (endoplasmic reticulum)
   Genes: UGT2B7 or UGT2A1
   Evidence: PMID 23756265, 21995321 Closed in the default model.

186. MAR01840, EC 1.14.13.95
   H+ + lithocholate + NADPH + O2 → 3alpha,12alpha-dihydroxy-5beta-cholanate + H2O + NADP+  (endoplasmic reticulum)
   Genes: CYP8B1
   Evidence: PMID 11980911 Closed in the default model.

187. MAR01842, EC 6.2.1.-, 2.3.1.65
   AMP + H+ + PPi + taurolithocholate → ATP + lithocholate + taurine  (peroxisome)
   Genes: BAAT
   Evidence: PMID 11980911, 11980911 Closed in the default model.

188. MAR01846, EC 2.8.2.14
   glycolithocholate + PAPS → H+ + PAP + sulfoglycolithocholate  (cytosol)
   Genes: SULT2A1

189. MAR03908, EC 1.13.11.20
   cysteine + O2 → 3-sulfinoalanine + 2 H+  (cytosol)
   Genes: CDO1
   Evidence: PMID 7524679

190. MAR03910, EC 4.1.1.15, 4.1.1.29
   3-sulfinoalanine + 2 H+ → CO2 + hypotaurine  (cytosol)
   Genes: GAD1 or GAD2 or CSAD
   Evidence: PMID 1516767, 6128735, 6956856 Closed in the default model.

191. MAR08063
   2 3-sulfinoalanine + 2 H+ + O2 → 2 L-cysteate  (cytosol)

192. MAR08065, EC 4.1.1.15, 4.1.1.29
   H+ + L-cysteate → CO2 + taurine  (cytosol)
   Genes: GAD1 or GAD2 or CSAD Closed in the default model.

193. MAR04679, EC 1.13.11.19
   cysteamine + O2 → H+ + hypotaurine  (cytosol)
   Genes: ADO
   Evidence: PMID 17153586, 17581819, 3657558 Closed in the default model.

194. MAR08064
   2 3-sulfinoalanine + 2 H+ + O2 → 2 L-cysteate  (mitochondria)

195. Cytochrome P450, Family 46, Subfamily A, Polypeptide 1
   cholesterol + H+ + NADPH + O2 → H2O + NADP+ + 24-hydroxycholesterol  (endoplasmic reticulum)
   Genes: CYP46A1 Closed in the default model.

196. Oxysterol 7-Alpha-Hydroxylase, EC 1.14.13.15
   H+ + NADPH + O2 + 24-hydroxycholesterol → H2O + NADP+ + cholest-5-ene-3beta,7alpha,24(S)-triol  (endoplasmic reticulum)
   Genes: CYP39A1 Closed in the default model.

197. Steroid Delta-Isomerase, EC 5.3.3.1
   NAD+ + 20-hydroxycholesterol → H+ + NADH + 7alpha-hydroxycholest-4-en-3-one  (mitochondria)
   Genes: HSD3B1 or HSD3B2
   Evidence: PMID 10599696, 11067870, 11454857, 1401999 Closed in the default model.

198. 3Alpha-Hydroxysteroid 3-Dehydrogenase (Si-Specific), EC 1.1.1.50
   5beta-cholestane-3alpha,7alpha-diol + 2 NADP+ → 2 H+ + 2 NADPH + 7alpha-hydroxycholest-4-en-3-one  (mitochondria)
   Evidence: PMID 11454857 Closed in the default model.

199. Formation of 7-Ketolithocholate
   H+ + NADPH + O2 + Chenodeoxycholate → 2 H2O + NADP+ + 7-Ketolithocholate  (cytosol)
   Evidence: PMID 11344576, 6631218 Closed in the default model.

200. Formation of Ursodeoxycholate
   H+ + NADPH + 7-Ketolithocholate → NADP+ + ursodeoxycholate  (cytosol)
   Evidence: PMID 11344576, 6631218

201. Formation of Ursodeoxycholyl Coa
   ATP + CoA + ursodeoxycholate → AMP + PPi + Ursodeoxycholyl Coenzyme A  (cytosol)
   Evidence: PMID 11344576, 6631218

202. Ursodeoxycholic acid sulfotransferase, EC 2.8.2.14
   PAPS + ursodeoxycholate → H+ + PAP + Ursodeoxycholic acid 3-sulfate  (cytosol)
   Genes: SULT2A1
   Evidence: PMID 16949895, 19131563, 25210150

203. MAR10128
   ATP + CoA + ursodeoxycholate → AMP + PPi + ursodeoxycholoyl-CoA  (cytosol) Closed in the default model.

204. MAR10129
   H2O + ursodeoxycholoyl-CoA → CoA + H+ + ursodeoxycholate  (cytosol) Closed in the default model.

205. 3-dehydro-chenodehydroxycholic acid formation, EC 1.14.13.97
   H+ + NADPH + O2 + Chenodeoxycholate → 2 H2O + NADP+ + 3-Dehydrochenodeoxychollyc acid; 7oxo-3alpha-hydroxy-5beta-cholan-24-oic acid  (cytosol)
   Genes: CYP3A4
   Evidence: PMID 15708356, 17263554 Closed in the default model.

206. UDP-Glucuronosyltransferase (UGT) (cholic acid), EC 2.4.1.17
   cholate + UDP-glucuronate → UDP + Cholic acid-24glucuronide, CA-24G  (endoplasmic reticulum)
   Genes: UGT2A1
   Evidence: PMID 10529008, 8244999, 21995321, 23756265 Closed in the default model.

207. UDP-Glucuronosyltransferase (UGT) cytosolic (chenodeoxycholic acid), EC 2.4.1.17
   UDP-glucuronate + Chenodeoxycholate → UDP + Chenodeoxycholic acid-24glucuronide, CDCA-24G  (cytosol)
   Genes: UGT2A3 or UGT2A1 or UGT1A3
   Evidence: PMID 17058234, 23756265, 25210150 Closed in the default model.

208. UDP-Glucuronosyltransferase (UGT) (chenodeoxycholic acid), EC 2.4.1.17
   UDP-glucuronate + Chenodeoxycholate → UDP + Chenodeoxycholic acid-24glucuronide, CDCA-24G  (endoplasmic reticulum)
   Genes: UGT2A3 or UGT2A1 or UGT1A3
   Evidence: PMID 17058234, 23756265, 25210150 Closed in the default model.

209. UDP-Glucuronosyltransferase (UGT) cytosolic (chenodeoxycholic acid), EC 2.4.1.17
   UDP-glucuronate + Chenodeoxycholate → UDP + Chenodeoxycholic acid-3glucuronide, CDCA-3G  (cytosol)
   Genes: UGT2A3 or UGT2B7 or UGT2A1
   Evidence: PMID 17058234, 23756265, 25210150, 16749861, 10529008 Closed in the default model.

210. UDP-Glucuronosyltransferase (UGT) ER (chenodeoxycholic acid), EC 2.4.1.17
   UDP-glucuronate + Chenodeoxycholate → UDP + Chenodeoxycholic acid-3glucuronide, CDCA-3G  (endoplasmic reticulum)
   Genes: UGT2A3 or UGT2B7 or UGT2A1
   Evidence: PMID 17058234, 23756265, 25210150, 16749861, 10529008 Closed in the default model.

211. Chenodeoxycholic acid 6alpha-hydroxylase, EC 1.14.13.97
   H+ + NADPH + O2 + Chenodeoxycholate → H2O + NADP+ + Hyocholic acid; gamma-Muricholate  (cytosol)
   Genes: CYP3A4
   Evidence: PMID 10216279, 17263554 Closed in the default model.

212. UDP-Glucuronosyltransferase (UGT) cytosolic (hyocholic acid), EC 2.4.1.17
   UDP-glucuronate + Hyocholic acid; gamma-Muricholate → UDP + Hyocholic acid-24glucuronide, HCA-24G  (cytosol)
   Genes: UGT2A3 or UGT2B7 or UGT2A1
   Evidence: PMID 10529008, 8244999, 21995321, 23756265 Closed in the default model.

213. UDP-Glucuronosyltransferase (UGT) cytosolic (hyocholic acid), EC 2.4.1.17
   UDP-glucuronate + Hyocholic acid; gamma-Muricholate → UDP + Hyocholic acid-6glucuronide, HCA-6G  (cytosol)
   Genes: UGT2B4 or UGT2B7
   Evidence: PMID 10529008, 8244999, 23756265 Closed in the default model.

214. UDP-Glucuronosyltransferase (UGT) (hyocholic acid), EC 2.4.1.17
   UDP-glucuronate + Hyocholic acid; gamma-Muricholate → UDP + Hyocholic acid-24glucuronide, HCA-24G  (endoplasmic reticulum)
   Genes: UGT2A3 or UGT2B7 or UGT2A1
   Evidence: PMID 10529008, 8244999, 21995321, 23756265 Closed in the default model.

215. UDP-Glucuronosyltransferase (UGT) ER (hyocholic acid), EC 2.4.1.17
   UDP-glucuronate + Hyocholic acid; gamma-Muricholate → UDP + Hyocholic acid-6glucuronide, HCA-6G  (endoplasmic reticulum)
   Genes: UGT2B4 or UGT2B7
   Evidence: PMID 10529008, 8244999, 23756265 Closed in the default model.

216. UDP-Glucuronosyltransferase (UGT) (hyodeoxycholic acid), EC 2.4.1.17
   UDP-glucuronate + hyodeoxycholate → H+ + UDP + Hyodeoxycholic acid-24glucuronide, HDCA-24G  (endoplasmic reticulum)
   Genes: UGT2A3 or UGT2A1 or UGT1A3
   Evidence: PMID 10529008, 8244999, 21995321, 23756265 Closed in the default model.

217. UDP-Glucuronosyltransferase (UGT) ER (hyodeoxycholic acid), EC 2.4.1.17
   UDP-glucuronate + hyodeoxycholate → H+ + UDP + Hyodeoxycholic acid-6glucuronide, HDCA-6G  (endoplasmic reticulum)
   Genes: UGT2A3 or UGT2B4 or UGT2B7 or UGT2A1
   Evidence: PMID 10529008, 8244999, 23756265 Closed in the default model.

218. UDP-Glucuronosyltransferase (UGT) ER (lithocholic acid), EC 2.4.1.17
   lithocholate + UDP-glucuronate → UDP + Lithocholic acid-24glucuronide, CDCA-24G  (endoplasmic reticulum)
   Genes: UGT2A3 or UGT2B7 or UGT2A1 or UGT1A3
   Evidence: PMID 17058234, 23756265, 25210150 Closed in the default model.

219. UDP-Glucuronosyltransferase (UGT) ER (lithocholic acid), EC 2.4.1.17
   lithocholate + UDP-glucuronate → UDP + Lithocholic acid-3glucuronide, CDCA-3G  (endoplasmic reticulum)
   Genes: UGT2A3 or UGT2B7 or UGT2A1
   Evidence: PMID 17058234, 23756265, 25210150, 16749861, 10529008, 21995321 Closed in the default model.

220. Taurodeoxycholic acid sulfotransferase, EC 2.8.2.14
   PAPS + taurodeoxycholate → H+ + PAP + Taurodeoxycholic acid 3-sulfate  (cytosol)
   Genes: SULT2A1
   Evidence: PMID 16949895, 19131563, 25210150 Closed in the default model.

221. MAR10080
   ATP + CoA + alpha-muricholic acid → AMP + PPi + alpha-muricholoyl-CoA  (cytosol)
   Evidence: PMID 17404808, 19498215 Closed in the default model.

222. MAR10092
   H2O + alpha-muricholoyl-CoA → CoA + H+ + alpha-muricholic acid  (cytosol)
   Evidence: PMID 12810727, 6884990 Closed in the default model.

223. MAR10094, EC 6.2.1.7
   ATP + CoA + beta-muricholic acid → AMP + PPi + beta-muricholoyl-CoA  (cytosol)
   Evidence: PMID 12810727, 6884990 Closed in the default model.

224. MAR10095
   H2O + beta-muricholoyl-CoA → CoA + H+ + beta-muricholic acid  (cytosol)
   Evidence: PMID 12810727, 6884990 Closed in the default model.

225. MAR10097, EC 6.2.1.7
   ATP + CoA + omega-muricholic acid → AMP + PPi + omega-muricholoyl-CoA  (cytosol)
   Evidence: PMID 12810727, 6884990

226. MAR10098
   H2O + omega-muricholoyl-CoA → CoA + H+ + omega-muricholic acid  (cytosol)
   Evidence: PMID 12810727, 6884990 Closed in the default model.

227. MAR10105, EC 6.2.1.7
   ATP + CoA + hyocholic acid → AMP + PPi + hyocholoyl-CoA  (cytosol)
   Evidence: PMID 12810727, 6884990

228. MAR10106
   H2O + hyocholoyl-CoA → CoA + H+ + hyocholic acid  (cytosol)
   Evidence: PMID 12810727, 6884990 Closed in the default model.

229. MAR10111, EC 6.2.1.7
   ATP + CoA + dehydrocholic acid → AMP + PPi + dehydrocholoyl-CoA  (cytosol)
   Evidence: PMID 12810727, 6884990

230. MAR10112
   H2O + dehydrocholoyl-CoA → CoA + H+ + dehydrocholic acid  (cytosol)
   Evidence: PMID 12810727, 6884990 Closed in the default model.

Subsystem: Bile acid biosynthesis